iDT1278_n (alexander-alleman/Azotobactervinelandii_metabolicmodel): Purine and Pyrimidine Biosynthesis
Organism: an organism or community that the file does not name
26 reactions and 22 genes.
The model file names no subsystems; reactions are grouped by the subsystem or pathway that their identifiers have in BiGG, VMH, KEGG or MetaCyc, so a group may be only a fragment of its pathway.

1. Dihydroorotic acid (menaquinone-8)
   (S)-Dihydroorotate + Menaquinone 8 → Orotate + Menaquinol 8  (cytosol)
   Genes: Avin_18900

2. Orotate phosphoribosyltransferase, EC 2.4.2.10
   Orotidine 5'-phosphate + Diphosphate ⇌ 5-Phospho-alpha-D-ribose 1-diphosphate + Orotate  (cytosol)
   Genes: Avin_02880

3. Glutamine phosphoribosyldiphosphate amidotransferase, EC 2.4.2.14
   L-Glutamine + H2O + 5-Phospho-alpha-D-ribose 1-diphosphate → Diphosphate + L-Glutamate + 5-Phospho-beta-D-ribosylamine  (cytosol)
   Genes: Avin_34150

4. Phosphoribosylglycinamide synthase, EC 6.3.4.13
   ATP + Glycine + 5-Phospho-beta-D-ribosylamine ⇌ H+ + ADP + Phosphate + N1-(5-Phospho-D-ribosyl)glycinamide  (cytosol)
   Genes: Avin_06880

5. GAR transformylase-T, EC 2.1.2, 2.1.2.-
   ATP + Formate + N1-(5-Phospho-D-ribosyl)glycinamide → H+ + ADP + Phosphate + N2-Formyl-N1-(5-phospho-D-ribosyl)glycinamide  (cytosol)
   Genes: Avin_39610

6. Phosphoribosylglycinamide formyltransferase, EC 2.1.2.2
   10-Formyltetrahydrofolate + N1-(5-Phospho-D-ribosyl)glycinamide ⇌ H+ + 5,6,7,8-Tetrahydrofolate + N2-Formyl-N1-(5-phospho-D-ribosyl)glycinamide  (cytosol)
   Genes: Avin_36900

7. Phosphoribosylformylglycinamidine synthase, EC 6.3.5.3
   ATP + L-Glutamine + H2O + N2-Formyl-N1-(5-phospho-D-ribosyl)glycinamide → 2-(Formamido)-N1-(5-phospho-D-ribosyl)acetamidine + H+ + ADP + Phosphate + L-Glutamate  (cytosol)
   Genes: Avin_39660

8. Phosphoribosylaminoimidazole synthase, EC 6.3.3.1
   2-(Formamido)-N1-(5-phospho-D-ribosyl)acetamidine + ATP → 2 H+ + ADP + 5-amino-1-(5-phospho-D-ribosyl)imidazole + Phosphate  (cytosol)
   Genes: Avin_36890

9. Phosphoribosylaminoimidazole carboxylase, EC 6.3.4.18
   5-amino-1-(5-phospho-D-ribosyl)imidazole + ATP + Bicarbonate → H+ + ADP + Phosphate + 5-phosphoribosyl-5-carboxyaminoimidazole  (cytosol)
   Genes: Avin_01200

10. Phosphoribosylaminoimidazole carboxylase (mutase rxn), EC 5.4.99.18
   5-amino-1-(5-phospho-D-ribosyl)imidazole-4-carboxylate ⇌ 5-phosphoribosyl-5-carboxyaminoimidazole  (cytosol)
   Genes: Avin_01190

11. Phosphoribosylaminoimidazolecarboxamide formyltransferase, EC 2.1.2.3
   10-Formyltetrahydrofolate + 5-Amino-1-(5-Phospho-D-ribosyl)imidazole-4-carboxamide ⇌ 5,6,7,8-Tetrahydrofolate + 5-Formamido-1-(5-phospho-D-ribosyl)imidazole-4-carboxamide  (cytosol)
   Genes: Avin_06890

12. IMP cyclohydrolase, EC 2.1.2.3, 3.5.4.10
   IMP + H2O ⇌ 5-Formamido-1-(5-phospho-D-ribosyl)imidazole-4-carboxamide  (cytosol)
   Genes: Avin_06890

13. IMP dehydrogenase, EC 1.1.1.205
   NAD+ + IMP + H2O → H+ + Xanthosine 5'-phosphate + NADH  (cytosol)
   Genes: Avin_39730

14. GMP synthase, EC 6.3.5.2
   ATP + L-Glutamine + Xanthosine 5'-phosphate + H2O → 2 H+ + Diphosphate + L-Glutamate + GMP + AMP  (cytosol)
   Genes: Avin_39720

15. Guanylate kinase  GMPdATP, EC 2.7.4.8
   DATP + GMP ⇌ DADP + GDP  (cytosol)
   Genes: Avin_02830

16. GMP synthase, EC 6.3.5.2
   Ammonium + ATP + Xanthosine 5'-phosphate → 2 H+ + Diphosphate + GMP + AMP  (cytosol)
   Genes: Avin_39720

17. Dihydroorotase, EC 3.5.2.3
   (S)-Dihydroorotate + H2O ⇌ H+ + N-Carbamoyl-L-aspartate  (cytosol)
   Genes: Avin_14070

18. Orotidine-5'-phosphate decarboxylase, EC 4.1.1.23
   H+ + Orotidine 5'-phosphate → UMP + CO2  (cytosol)
   Genes: Avin_15250

19. Dihydoorotic acid dehydrogenase (quinone8)
   (S)-Dihydroorotate + Ubiquinone-8 → Ubiquinol-8 + Orotate  (cytosol)
   Genes: Avin_18900

20. CTP synthase (glutamine), EC 6.3.4.2
   ATP + UTP + L-Glutamine + H2O → 2 H+ + CTP + ADP + Phosphate + L-Glutamate  (cytosol)
   Genes: Avin_38810

21. Adenylosuccinate synthase, EC 6.3.4.4
   L-Aspartate + IMP + GTP → 2 H+ + Phosphate + GDP + N6-(1,2-Dicarboxyethyl)-AMP  (cytosol)
   Genes: Avin_07600

22. Adenylsuccinate lyase, EC 4.3.2.2
   N6-(1,2-Dicarboxyethyl)-AMP ⇌ Fumarate + AMP  (cytosol)
   Genes: Avin_28380

23. Adenylosuccinate lyase, EC 4.3.2.2
   (S)-2-[5-Amino-1-(5-phospho-D-ribosyl)imidazole-4-carboxamido]succinate ⇌ 5-Amino-1-(5-Phospho-D-ribosyl)imidazole-4-carboxamide + Fumarate  (cytosol)
   Genes: Avin_28380

24. Aspartate carbamoyltransferase, EC 2.1.3.2
   L-Aspartate + Carbamoyl phosphate → H+ + Phosphate + N-Carbamoyl-L-aspartate  (cytosol)
   Genes: Avin_03120

25. Phosphoribosylaminoimidazolesuccinocarboxamide synthase, EC 6.3.2.6
   5-amino-1-(5-phospho-D-ribosyl)imidazole-4-carboxylate + L-Aspartate + ATP → H+ + ADP + Phosphate + (S)-2-[5-Amino-1-(5-phospho-D-ribosyl)imidazole-4-carboxamido]succinate  (cytosol)
   Genes: Avin_35320

26. Purine Nucleoside Phorphoramidase
   GMP-N-?-(N-?-acetyl lysine methyl ester) 5'-phosphoramidate + H2O → N-?-acetyl lysine methyl ester + GMP  (cytosol)
   Genes: Avin_46060

Genes: Avin_18900, Avin_06890, Avin_39730, Avin_14070, Avin_15250, Avin_02880, Avin_01190, Avin_28380, Avin_39720, Avin_38810, Avin_07600, Avin_03120, Avin_01200, Avin_39610, Avin_34150, Avin_36900, Avin_06880, Avin_39660, Avin_35320, Avin_36890, Avin_46060, Avin_02830